Reactions with no subsystem in an organism or community that the file does not name (part 1 of 3)
Subsystem of FNEB7-bin-4_model_KBase_model (celawson87/reverseEcology), a genome-scale metabolic model of an organism or community that the file does not name. It holds 317 reactions and 280 genes.

- H2O + N-Acyl-L-aspartate ⇌ L-Aspartate + Carboxylic acid in the cytosol_0. N-Acyl-L-aspartate amidohydrolase (EC 3.5.1.15), encoded by FNEB7-bin-4.genome.CDS.4276.
- H2O + gly-asp-L ⇌ Glycine + L-Aspartate in the cytosol_0. aminopeptidase (EC 3.4.13.18), encoded by ((FNEB7-bin-4.genome.CDS.4516 or FNEB7-bin-4.genome.CDS.3190)) or ((FNEB7-bin-4.genome.CDS.4505 or FNEB7-bin-4.genome.CDS.4193)) or ((FNEB7-bin-4.genome.CDS.3325)) or ((FNEB7-bin-4.genome.CDS.5125)).
- H2O + Gly-Phe ⇌ Glycine + L-Phenylalanine in the cytosol_0. Gly-Phe aminopeptidase (EC 3.4.11.2), encoded by ((FNEB7-bin-4.genome.CDS.3190 or FNEB7-bin-4.genome.CDS.4516)) or ((FNEB7-bin-4.genome.CDS.4505 or FNEB7-bin-4.genome.CDS.4193)) or ((FNEB7-bin-4.genome.CDS.3325)) or ((FNEB7-bin-4.genome.CDS.5125)).
- H2O + L-alanylglycine ⇌ Glycine + L-Alanine in the cytosol_0. aminopeptidase (EC 3.4.13.18), encoded by ((FNEB7-bin-4.genome.CDS.3190 or FNEB7-bin-4.genome.CDS.4516)) or ((FNEB7-bin-4.genome.CDS.4505 or FNEB7-bin-4.genome.CDS.4193)) or ((FNEB7-bin-4.genome.CDS.3325)) or ((FNEB7-bin-4.genome.CDS.5125)).
- H2O + Gly-Tyr ⇌ Glycine + L-Tyrosine in the cytosol_0. Gly-Try aminopeptidase (EC 3.4.11.2), encoded by ((FNEB7-bin-4.genome.CDS.3190 or FNEB7-bin-4.genome.CDS.4516)) or ((FNEB7-bin-4.genome.CDS.4505 or FNEB7-bin-4.genome.CDS.4193)) or ((FNEB7-bin-4.genome.CDS.3325)) or ((FNEB7-bin-4.genome.CDS.5125)).
- H2O + Gly-Gln ⇌ Glycine + L-Glutamine in the cytosol_0. aminopeptidase (EC 3.4.13.18), encoded by ((FNEB7-bin-4.genome.CDS.3190 or FNEB7-bin-4.genome.CDS.4516)) or ((FNEB7-bin-4.genome.CDS.4505 or FNEB7-bin-4.genome.CDS.4193)) or ((FNEB7-bin-4.genome.CDS.3325)) or ((FNEB7-bin-4.genome.CDS.5125)).
- H2O + Gly-Cys ⇌ Glycine + L-Cysteine in the cytosol_0. Gly-Cys aminopeptidase (EC 3.4.11.2), encoded by ((FNEB7-bin-4.genome.CDS.3190 or FNEB7-bin-4.genome.CDS.4516)) or ((FNEB7-bin-4.genome.CDS.4505 or FNEB7-bin-4.genome.CDS.4193)) or ((FNEB7-bin-4.genome.CDS.3325)) or ((FNEB7-bin-4.genome.CDS.5125)).
- H2O + gly-glu-L ⇌ L-Glutamate + Glycine in the cytosol_0. methionyl aminopeptidase, encoded by ((FNEB7-bin-4.genome.CDS.3190 or FNEB7-bin-4.genome.CDS.4516)) or ((FNEB7-bin-4.genome.CDS.4193 or FNEB7-bin-4.genome.CDS.4505)) or ((FNEB7-bin-4.genome.CDS.3325)) or ((FNEB7-bin-4.genome.CDS.5125)).
- ATP + L-Glutamate + 10-Formyltetrahydrofolate → ADP + Phosphate + H+ + 10-Formyl-THF-L-glutamate in the cytosol_0. 10-Formyltetrahydrofolate:L-glutamate ligase (ADP-forming) (EC 6.3.2.12, 6.3.2.17), encoded by (FNEB7-bin-4.genome.CDS.5076) and (FNEB7-bin-4.genome.CDS.5076).
- H2O + ala-L-glu-L ⇌ L-Glutamate + L-Alanine in the cytosol_0. methionyl aminopeptidase, encoded by ((FNEB7-bin-4.genome.CDS.4516 or FNEB7-bin-4.genome.CDS.3190)) or ((FNEB7-bin-4.genome.CDS.4193 or FNEB7-bin-4.genome.CDS.4505)) or ((FNEB7-bin-4.genome.CDS.3325)) or ((FNEB7-bin-4.genome.CDS.5125)).
- 2-Oxoglutarate + 4-Hydroxy-L-glutamate ⇌ L-Glutamate + 4-Hydroxy-2-oxoglutarate in the cytosol_0. 4-Hydroxy-L-glutamate:2-oxoglutarate aminotransferase (EC 2.6.1.23), encoded by FNEB7-bin-4.genome.CDS.5059 or FNEB7-bin-4.genome.CDS.3468.
- ATP + L-Glutamate + H+ ⇌ ADP + L-Glutamyl 1-phosphate in the cytosol_0. ATP:L-glutamate 1-phosphotransferase (EC 2.7.2.13), encoded by FNEB7-bin-4.genome.CDS.3816.
- 0.00793966 Sulfate + Protein biosynthesis + 0.0134367 dATP + 0.409331 Glycine + 0.00793966 Co2+ + 0.00180606 Peptidoglycan polymer (n subunits) + 0.00793966 Spermidine + 0.00793966 Calomide + 0.113498 L-Methionine + 0.0819482 L-Histidine + 0.00793966 Zn2+ + 0.307716 L-Valine + 0.00180606 Isoheptadecanoyllipoteichoic acid (n=24), linked, D-alanine substituted + 0.00793966 10-Formyltetrahydrofolate + 0.267561 L-Alanine + 0.00180606 Isoheptadecanoyllipoteichoic acid (n=24), linked, unsubstituted + 0.161028 L-Proline + 0.00858713 phosphatidylethanolamine dioctadecanoyl + DNA replication + 41.2914 ATP + 0.00793966 Ca2+ + 0.00793966 ACP + 0.00858713 Stearoylcardiolipin (B. subtilis) + 0.00793966 Tetrahydrofolate + 0.00793966 Cl- + 0.00793966 Riboflavin + 0.00180606 Stearoyllipoteichoic acid (n=24), linked, N-acetyl-D-glucosamine + 0.00793966 Menaquinone 8 + 0.00793966 FAD + 0.00793966 Siroheme + 0.261005 L-Glutamate + 0.261005 L-Glutamine + RNA transcription + 0.0134367 TTP + 0.00793966 NADP + 0.00180606 tcam + 0.00793966 GSH + 0.00858713 Phosphatidylglycerol dioctadecanoyl + 0.00180606 Isoheptadecanoyllipoteichoic acid (n=24), linked, glucose substituted + 0.00180606 Isoheptadecanoyllipoteichoic acid (n=24), linked, N-acetyl-D-glucosamine + 0.00858713 Dianteisoheptadecanoylphosphatidylethanolamine + 0.00180606 glycerol teichoic acid (n=45), linked, glucose substituted + 0.00793966 5-Methyltetrahydrofolate + 0.00793966 K+ + 0.34746 L-Leucine + 0.00180606 Anteisoheptadecanoyllipoteichoic acid (n=24), linked, D-alanine substituted + 0.00858713 Diisoheptadecanoylphosphatidylethanolamine + 0.00180606 glycerol teichoic acid (n=45), linked, D-ala substituted + 0.00858713 Dianteisoheptadecanoylphosphatidylglycerol + 0.00793966 fe3 + 0.0134367 dCTP + 0.176189 L-Phenylalanine + 0.00793966 TPP + 0.11104 L-Tyrosine + 0.00858713 Anteisoheptadecanoylcardiolipin (B. subtilis) + 0.00858713 Diisoheptadecanoylphosphatidylglycerol + 0.00180606 Anteisoheptadecanoyllipoteichoic acid (n=24), linked, N-acetyl-D-glucosamine + 0.186842 L-Threonine + 0.0282247 UTP + 0.00793966 2-Demethylmenaquinone 8 + 0.00180606 Stearoyllipoteichoic acid (n=24), linked, glucose substituted + 41.257 H+ + 0.216753 L-Serine + 0.270429 L-Isoleucine + 0.0134367 dGTP + 0.0424026 GTP + 0.00180606 Anteisoheptadecanoyllipoteichoic acid (n=24), linked, glucose substituted + 0.00180606 Bactoprenyl diphosphate + 0.00793966 Mg + 0.00793966 Heme + 0.00793966 Pyridoxal phosphate + 0.00793966 S-Adenosyl-L-methionine + 0.00180606 Anteisoheptadecanoyllipoteichoic acid (n=24), linked, unsubstituted + 0.148326 L-Aspartate + 0.0544956 L-Tryptophan + 0.00793966 Putrescine + 0.193398 L-Arginine + 0.00793966 Ubiquinone-8 + 0.00793966 Mn2+ + 0.00180606 Stearoyllipoteichoic acid (n=24), linked, D-alanine substituted + 0.056954 L-Cysteine + 0.00180606 glycerol teichoic acid (n=45), linked, unsubstituted + 0.323695 L-Lysine + 0.00793966 NAD + 0.00793966 CoA + 0.00793966 Cu2+ + 0.0261242 CTP + 0.00180606 Stearoyllipoteichoic acid (n=24), linked, unsubstituted + 0.148326 L-Asparagine + 0.00858713 Isoheptadecanoylcardiolipin (B. subtilis) + 0.00793966 Fe2+ → 45.354 H2O + Biomass + 0.184893 PPi + 41.257 ADP + 41.2491 Phosphate + 0.00793966 Dimethylbenzimidazole + 0.00793966 Cobinamide + 0.00793966 apo-ACP + 0.00722423 Peptidoglycan polymer (n-1 subunits) in the cytosol_0. GramPositiveBiomass auto biomass, no gene assigned.
- Prenol-45n teichoic acid-glucose substituted + Peptidoglycan polymer (n-1 subunits) ⇌ H+ + Undecaprenylphosphate + glycerol teichoic acid (n=45), linked, glucose substituted in the cytosol_0. Teichoic acid (glucose substituted) export (EC 3.6.3.40), encoded by FNEB7-bin-4.genome.CDS.3637 or FNEB7-bin-4.genome.CDS.4546.
- Prenol-45n teichoic acid + Peptidoglycan polymer (n-1 subunits) ⇌ H+ + Undecaprenylphosphate + glycerol teichoic acid (n=45), linked, unsubstituted in the cytosol_0. Teichoic acid (unsubstituted) export (EC 3.6.3.40), encoded by FNEB7-bin-4.genome.CDS.4546 or FNEB7-bin-4.genome.CDS.3637.
- Prenol-45n teichoic acid-alanine substituted + Peptidoglycan polymer (n-1 subunits) ⇌ H+ + Undecaprenylphosphate + glycerol teichoic acid (n=45), linked, D-ala substituted in the cytosol_0. Teichoic acid (D-alanine substituted) export (EC 3.6.3.40), encoded by FNEB7-bin-4.genome.CDS.3637 or FNEB7-bin-4.genome.CDS.4546.
- Undecaprenyl-diphospho-N-acetylmuramoyl--N-acetylglucosamine-L-ala-D-glu-meso-2-6-diaminopimeloyl-D-ala-D-ala + Peptidoglycan polymer (n-1 subunits) ⇌ Bactoprenyl diphosphate + Peptidoglycan polymer (n subunits) in the cytosol_0. Peptidoglycan subunit synthesis, encoded by FNEB7-bin-4.genome.CDS.4258.
- H2O + ala-L-Thr-L ⇌ L-Alanine + L-Threonine in the cytosol_0. methionyl aminopeptidase, encoded by ((FNEB7-bin-4.genome.CDS.4516 or FNEB7-bin-4.genome.CDS.3190)) or ((FNEB7-bin-4.genome.CDS.4193 or FNEB7-bin-4.genome.CDS.4505)) or ((FNEB7-bin-4.genome.CDS.3325)) or ((FNEB7-bin-4.genome.CDS.5125)).
- H2O + Ala-Gln ⇌ L-Alanine + L-Glutamine in the cytosol_0. aminopeptidase (EC 3.4.13.18), encoded by ((FNEB7-bin-4.genome.CDS.4516 or FNEB7-bin-4.genome.CDS.3190)) or ((FNEB7-bin-4.genome.CDS.4193 or FNEB7-bin-4.genome.CDS.4505)) or ((FNEB7-bin-4.genome.CDS.3325)) or ((FNEB7-bin-4.genome.CDS.5125)).
- H2O + ala-L-asp-L ⇌ L-Alanine + L-Aspartate in the cytosol_0. aminopeptidase (EC 3.4.13.18), encoded by ((FNEB7-bin-4.genome.CDS.3190 or FNEB7-bin-4.genome.CDS.4516)) or ((FNEB7-bin-4.genome.CDS.4193 or FNEB7-bin-4.genome.CDS.4505)) or ((FNEB7-bin-4.genome.CDS.3325)) or ((FNEB7-bin-4.genome.CDS.5125)).
- H2O + Ala-His ⇌ L-Alanine + L-Histidine in the cytosol_0. aminopeptidase (EC 3.4.13.18), encoded by ((FNEB7-bin-4.genome.CDS.3190 or FNEB7-bin-4.genome.CDS.4516)) or ((FNEB7-bin-4.genome.CDS.4193 or FNEB7-bin-4.genome.CDS.4505)) or ((FNEB7-bin-4.genome.CDS.3325)) or ((FNEB7-bin-4.genome.CDS.5125)).
- H2O + H+ + met-L-ala-L ⇌ L-Alanine + L-Methionine in the cytosol_0. methionyl aminopeptidase, encoded by ((FNEB7-bin-4.genome.CDS.4516 or FNEB7-bin-4.genome.CDS.3190)) or ((FNEB7-bin-4.genome.CDS.4193 or FNEB7-bin-4.genome.CDS.4505)) or ((FNEB7-bin-4.genome.CDS.3325)) or ((FNEB7-bin-4.genome.CDS.5125)).
- H2O + Gly-Met ⇌ Glycine + L-Methionine in the cytosol_0. aminopeptidase (EC 3.4.13.18), encoded by ((FNEB7-bin-4.genome.CDS.3190 or FNEB7-bin-4.genome.CDS.4516)) or ((FNEB7-bin-4.genome.CDS.4193 or FNEB7-bin-4.genome.CDS.4505)) or ((FNEB7-bin-4.genome.CDS.3325)) or ((FNEB7-bin-4.genome.CDS.5125)).
- H2O + Gly-Leu ⇌ Glycine + L-Leucine in the cytosol_0. Gly-Leu aminopeptidase (EC 3.4.11.2), encoded by ((FNEB7-bin-4.genome.CDS.4516 or FNEB7-bin-4.genome.CDS.3190)) or ((FNEB7-bin-4.genome.CDS.4505 or FNEB7-bin-4.genome.CDS.4193)) or ((FNEB7-bin-4.genome.CDS.3325)) or ((FNEB7-bin-4.genome.CDS.5125)).
- H2O + gly-asn-L ⇌ Glycine + L-Asparagine in the cytosol_0. methionyl aminopeptidase, encoded by ((FNEB7-bin-4.genome.CDS.3190 or FNEB7-bin-4.genome.CDS.4516)) or ((FNEB7-bin-4.genome.CDS.4193 or FNEB7-bin-4.genome.CDS.4505)) or ((FNEB7-bin-4.genome.CDS.3325)) or ((FNEB7-bin-4.genome.CDS.5125)).
- H2O + 2 NAD + L-Histidinol ⇌ 2 NADH + 3 H+ + L-Histidine in the cytosol_0. L-Histidinol:NAD+ oxidoreductase (EC 1.1.1.23), encoded by FNEB7-bin-4.genome.CDS.3788 or FNEB7-bin-4.genome.CDS.4573.
- ATP + L-Tyrosine + L-Cysteine + 1-deoxy-D-xylulose5-phosphate → H2O + CO2 + PPi + AMP + L-Alanine + 2 H+ + 4-Methyl-5--2-phosphoethyl-thiazole + 4-Hydroxy-benzylalcohol in the cytosol_0. thiazole phosphate synthesis, encoded by (FNEB7-bin-4.genome.CDS.4747 or FNEB7-bin-4.genome.CDS.4354 or FNEB7-bin-4.genome.CDS.3483 or FNEB7-bin-4.genome.CDS.5128) and (FNEB7-bin-4.genome.CDS.3303).
- H2O + 2-Glyceride ⇌ Carboxylic acid + H+ + Glycerol in the cytosol_0. 2 acylglycerol acylhydrolase (EC 3.1.1.23), encoded by FNEB7-bin-4.genome.CDS.3999.
- H2O + Steryl ester ⇌ Carboxylic acid + H+ + Sterol in the cytosol_0. Steryl-ester acylhydrolase (EC 3.1.1.13), encoded by FNEB7-bin-4.genome.CDS.3671.
- H2O + Amide ⇌ NH3 + Carboxylic acid in the cytosol_0. rxn07056 (EC 3.5.1.1, 3.5.1.12, 3.5.1.19), encoded by ((FNEB7-bin-4.genome.CDS.3267)) or ((FNEB7-bin-4.genome.CDS.4971 or FNEB7-bin-4.genome.CDS.4981)).
- 2 Phosphatidylglycerol dioctadecanoyl ⇌ Glycerol + Stearoylcardiolipin (B. subtilis) in the cytosol_0. stearoyl-cardiolipin synthase, encoded by FNEB7-bin-4.genome.CDS.4110.
- 2 Diisoheptadecanoylphosphatidylglycerol ⇌ Glycerol + Isoheptadecanoylcardiolipin (B. subtilis) in the cytosol_0. isoheptadecanoyl-cardiolipin synthase, encoded by FNEB7-bin-4.genome.CDS.4110.
- 2 Dianteisoheptadecanoylphosphatidylglycerol ⇌ Glycerol + Anteisoheptadecanoylcardiolipin (B. subtilis) in the cytosol_0. anteisoheptadecanoyl-cardiolipin synthase, encoded by FNEB7-bin-4.genome.CDS.4110.
- 2 Phosphatidylglycerol ditetradecanoyl ⇌ Glycerol + Myristoylcardiolipin (B. subtilis) in the cytosol_0. myristoyl-cardiolipin synthase, encoded by FNEB7-bin-4.genome.CDS.4110.
- 2 Diisohexadecanoylphosphatidylglycerol ⇌ Glycerol + Isohexadecanoylcardiolipin (B. subtilis) in the cytosol_0. isohexadecanoyl-cardiolipin synthase, encoded by FNEB7-bin-4.genome.CDS.4110.
- 2 Diisopentadecanoylphosphatidylglycerol ⇌ Glycerol + Isopentadecanoylcardiolipin (B. subtilis) in the cytosol_0. isopentadecanoyl-cardiolipin synthase, encoded by FNEB7-bin-4.genome.CDS.4110.
- 2 Phosphatidylglycerol dihexadecanoyl ⇌ Glycerol + Palmitoylcardiolipin (B. subtilis) in the cytosol_0. palmitoyl-cardiolipin synthase, encoded by FNEB7-bin-4.genome.CDS.4110.
- 2 Diisotetradecanoylphosphatidylglycerol ⇌ Glycerol + Isotetradecanoylcardiolipin (B. subtilis) in the cytosol_0. isotetradecanoyl-cardiolipin synthase, encoded by FNEB7-bin-4.genome.CDS.4110.
- 2 Dianteisopentadecanoylphosphatidylglycerol ⇌ Glycerol + Anteisopentadecanoylcardiolipin (B. subtilis) in the cytosol_0. anteisopentadecanoyl-cardiolipin synthase, encoded by FNEB7-bin-4.genome.CDS.4110.
- ATP + CoA + fa6 → PPi + AMP + fa6coa in the cytosol_0. FACOAL160(ISO) (EC 6.2.1.3), encoded by FNEB7-bin-4.genome.CDS.4815 or FNEB7-bin-4.genome.CDS.3759 or FNEB7-bin-4.genome.CDS.2998 or FNEB7-bin-4.genome.CDS.4829.
- fa6coa + 1-isohexadecanoyl-sn-glycerol 3-phosphate → CoA + H+ + 1,2-diisohexadecanoyl-sn-glycerol 3-phosphate in the cytosol_0. isohexadecanoyl-1-acylglycerol-3-phosphate O-acyltransferase (EC 2.3.1.51), encoded by FNEB7-bin-4.genome.CDS.3750 or FNEB7-bin-4.genome.CDS.3761 or FNEB7-bin-4.genome.CDS.4954.
- CTP + 1,2-diisohexadecanoyl-sn-glycerol 3-phosphate ⇌ PPi + H+ + CDP-1,2-diisohexadecanoylglycerol in the cytosol_0. isohexadecanoyl-phosphatidate cytidylyltransferase (EC 2.7.7.41), encoded by FNEB7-bin-4.genome.CDS.4728.
- Glycerol-3-phosphate + CDP-1,2-diisohexadecanoylglycerol ⇌ CMP + Diisohexadecanoylphosphatidylglycerophosphate in the cytosol_0. isohexadecanoyl-CDPdiacylglycerol:sn-glycerol-3-phosphate 3-phosphatidyltransferase (EC 2.7.8.5), encoded by FNEB7-bin-4.genome.CDS.3751 or FNEB7-bin-4.genome.CDS.4328.
- CoA + 2 H+ + 14-methyl-pentadecanoyl-ACP ⇌ fa6coa + ACP in the cytosol_0. 14-methyl-pentadecanoyl-ACP:[acyl-carrier-protein] transferase (EC 2.3.1.0), encoded by FNEB7-bin-4.genome.CDS.4598.
- CoA + Myristoyl-ACP ⇌ Myristoyl-CoA + ACP in the cytosol_0. Acyl carrier protein acetyltransferase, encoded by FNEB7-bin-4.genome.CDS.4598.
- H+ + Myristoyl-CoA + 1-tetradecanoyl-sn-glycerol 3-phosphate → CoA + 1,2-ditetradecanoyl-sn-glycerol 3-phosphate in the cytosol_0. myristoyl-1-acylglycerol-3-phosphate O-acyltransferase (EC 2.3.1.51), encoded by FNEB7-bin-4.genome.CDS.3761 or FNEB7-bin-4.genome.CDS.4954 or FNEB7-bin-4.genome.CDS.3750.
- CTP + 1,2-ditetradecanoyl-sn-glycerol 3-phosphate ⇌ PPi + H+ + CDP-1,2-ditetradecanoylglycerol in the cytosol_0. CDP-diacylglycerol synthetase (n-C14:0) (EC 2.7.7.41), encoded by FNEB7-bin-4.genome.CDS.4728.
- Glycerol-3-phosphate + CDP-1,2-ditetradecanoylglycerol ⇌ CMP + Phosphatidylglycerophosphate ditetradecanoyl in the cytosol_0. Phosphatidylglycerol synthase (n-C14:0) (EC 2.7.8.5), encoded by FNEB7-bin-4.genome.CDS.3751 or FNEB7-bin-4.genome.CDS.4328.
- CoA + H+ + Octodecanoyl-ACP ⇌ strcoa + ACP in the cytosol_0. stearyl-ACP:[acyl-carrier-protein] transferase (EC 2.3.1.3), encoded by FNEB7-bin-4.genome.CDS.4598.
- H+ + strcoa + 1-octadecanoyl-sn-glycerol 3-phosphate → CoA + 1,2-dioctadecanoyl-sn-glycerol 3-phosphate in the cytosol_0. stearoyl-1-acylglycerol-3-phosphate O-acyltransferase (EC 2.3.1.51), encoded by FNEB7-bin-4.genome.CDS.3750 or FNEB7-bin-4.genome.CDS.3761 or FNEB7-bin-4.genome.CDS.4954.
- CTP + 1,2-dioctadecanoyl-sn-glycerol 3-phosphate ⇌ PPi + H+ + CDP-1,2-dioctadecanoylglycerol in the cytosol_0. CDP-diacylglycerol synthetase (n-C18:0) (EC 2.7.7.41), encoded by FNEB7-bin-4.genome.CDS.4728.
- Glycerol-3-phosphate + CDP-1,2-dioctadecanoylglycerol ⇌ CMP + Phosphatidylglycerophosphate dioctadecanoyl in the cytosol_0. Phosphatidylglycerol synthase (n-C18:0) (EC 2.7.8.5), encoded by FNEB7-bin-4.genome.CDS.4328 or FNEB7-bin-4.genome.CDS.3751.
- CoA + 2 H+ + 13-methyl-tetra-decanoyl-ACP ⇌ fa3coa + ACP in the cytosol_0. 13-methyl-tetra-decanoyl-ACP:[acyl-carrier-protein] transferase (EC 2.3.1.0), encoded by FNEB7-bin-4.genome.CDS.4598.
- fa3coa + 1-isopentadecanoyl-sn-glycerol 3-phosphate → CoA + H+ + 1,2-diisopentadecanoyl-sn-glycerol 3-phosphate in the cytosol_0. isopentadecanoyl-1-acylglycerol-3-phosphate O-acyltransferase (EC 2.3.1.51), encoded by FNEB7-bin-4.genome.CDS.3750 or FNEB7-bin-4.genome.CDS.3761 or FNEB7-bin-4.genome.CDS.4954.
- CTP + 1,2-diisopentadecanoyl-sn-glycerol 3-phosphate ⇌ PPi + H+ + CDP-1,2-diisopentadecanoylglycerol in the cytosol_0. isopentadecanoyl-phosphatidate cytidylyltransferase (EC 2.7.7.41), encoded by FNEB7-bin-4.genome.CDS.4728.
- Glycerol-3-phosphate + CDP-1,2-diisopentadecanoylglycerol ⇌ CMP + Diisopentadecanoylphosphatidylglycerophosphate in the cytosol_0. isopentadecanoyl-CDPdiacylglycerol:sn-glycerol-3-phosphate 3-phosphatidyltransferase (EC 2.7.8.5), encoded by FNEB7-bin-4.genome.CDS.4328 or FNEB7-bin-4.genome.CDS.3751.
- 2-Methylbutyryl-CoA + ACP ⇌ CoA + H+ + 2-methylbutyryl-ACP in the cytosol_0. 2-methylbutanoyl-CoA:[acyl-carrier-protein] transferase (EC 2.3.1.0), encoded by FNEB7-bin-4.genome.CDS.4598.
- Malonyl-acyl-carrierprotein- + 2-methylbutyryl-ACP → CO2 + ACP + 4-methyl-3-oxo-hexanoyl-ACP in the cytosol_0. 4-methyl-3-oxo-hexanoyl-ACP:malonyl-[acyl-carrier-protein] C-acyltransferase (decarboxylating) (EC 2.3.1.0), encoded by (FNEB7-bin-4.genome.CDS.4601) and (FNEB7-bin-4.genome.CDS.4599 or FNEB7-bin-4.genome.CDS.3618).
- Isobutyryl-CoA + ACP ⇌ CoA + H+ + isobutyryl-ACP in the cytosol_0. 2-methylpropionyl-CoA:[acyl-carrier-protein] transferase (EC 2.3.1.0), encoded by FNEB7-bin-4.genome.CDS.4598.
- Malonyl-acyl-carrierprotein- + isobutyryl-ACP → CO2 + ACP + 4-methyl-3-oxo-pentanoyl-ACP in the cytosol_0. 2-methylpropionyl-ACP:malonyl-[acyl-carrier-protein] C-acyltransferase (decarboxylating) (EC 2.3.1.0), encoded by (FNEB7-bin-4.genome.CDS.4601) and (FNEB7-bin-4.genome.CDS.3618 or FNEB7-bin-4.genome.CDS.4599).
- CoA + 2 H+ + 14-methyl-hexa-decanoyl-ACP ⇌ fa12coa + ACP in the cytosol_0. 14-methyl-hexa-decanoyl-ACP:[acyl-carrier-protein] transferase (EC 2.3.1.0), encoded by FNEB7-bin-4.genome.CDS.4598.
- fa12coa + 1-anteisoheptadecanoyl-sn-glycerol 3-phosphate → CoA + H+ + 1,2-dianteisoheptadecanoyl-sn-glycerol 3-phosphate in the cytosol_0. anteisoheptadecanoyl-1-acylglycerol-3-phosphate O-acyltransferase (EC 2.3.1.51), encoded by FNEB7-bin-4.genome.CDS.3750 or FNEB7-bin-4.genome.CDS.4954 or FNEB7-bin-4.genome.CDS.3761.
- CTP + 1,2-dianteisoheptadecanoyl-sn-glycerol 3-phosphate ⇌ PPi + H+ + CDP-1,2-dianteisoheptadecanoylglycerol in the cytosol_0. anteisoheptadecanoyl-phosphatidate cytidylyltransferase (EC 2.7.7.41), encoded by FNEB7-bin-4.genome.CDS.4728.
- Glycerol-3-phosphate + CDP-1,2-dianteisoheptadecanoylglycerol ⇌ CMP + Dianteisoheptadecanoylphosphatidylglycerophosphate in the cytosol_0. anteisoheptadecanoyl-CDPdiacylglycerol:sn-glycerol-3-phosphate 3-phosphatidyltransferase (EC 2.7.8.5), encoded by FNEB7-bin-4.genome.CDS.3751 or FNEB7-bin-4.genome.CDS.4328.
- CoA + 2 H+ + 12-methyl-tetra-decanoyl-ACP ⇌ fa4coa + ACP in the cytosol_0. 12-methyl-tetra-decanoyl-ACP:[acyl-carrier-protein] transferase (EC 2.3.1.0), encoded by FNEB7-bin-4.genome.CDS.4598.
- fa4coa + 1-anteisopentadecanoyl-sn-glycerol 3-phosphate → CoA + H+ + 1,2-dianteisopentadecanoyl-sn-glycerol 3-phosphate in the cytosol_0. anteisopentadecanoyl-1-acylglycerol-3-phosphate O-acyltransferase (EC 2.3.1.51), encoded by FNEB7-bin-4.genome.CDS.3750 or FNEB7-bin-4.genome.CDS.3761 or FNEB7-bin-4.genome.CDS.4954.
- CTP + 1,2-dianteisopentadecanoyl-sn-glycerol 3-phosphate ⇌ PPi + H+ + CDP-1,2-dianteisopentadecanoylglycerol in the cytosol_0. anteisopentadecanoyl-phosphatidate cytidylyltransferase (EC 2.7.7.41), encoded by FNEB7-bin-4.genome.CDS.4728.
- Glycerol-3-phosphate + CDP-1,2-dianteisopentadecanoylglycerol ⇌ CMP + Dianteisopentadecanoylphosphatidylglycerophosphate in the cytosol_0. anteisopentadecanoyl-CDPdiacylglycerol:sn-glycerol-3-phosphate 3-phosphatidyltransferase (EC 2.7.8.5), encoded by FNEB7-bin-4.genome.CDS.3751 or FNEB7-bin-4.genome.CDS.4328.
- CoA + 2 H+ + 12-methyl-tridecanoyl-ACP ⇌ fa1coa + ACP in the cytosol_0. 12-methyl-tridecanoyl-ACP:[acyl-carrier-protein] transferase (EC 2.3.1.0), encoded by FNEB7-bin-4.genome.CDS.4598.
- fa1coa + 1-isotetradecanoyl-sn-glycerol 3-phosphate → CoA + H+ + 1,2-diisotetradecanoyl-sn-glycerol 3-phosphate in the cytosol_0. isotetradecanoyl-1-acylglycerol-3-phosphate O-acyltransferase (EC 2.3.1.51), encoded by FNEB7-bin-4.genome.CDS.3750 or FNEB7-bin-4.genome.CDS.3761 or FNEB7-bin-4.genome.CDS.4954.
- CTP + 1,2-diisotetradecanoyl-sn-glycerol 3-phosphate ⇌ PPi + H+ + CDP-1,2-diisotetradecanoylglycerol in the cytosol_0. isotetradecanoyl-phosphatidate cytidylyltransferase (EC 2.7.7.41), encoded by FNEB7-bin-4.genome.CDS.4728.
- Glycerol-3-phosphate + CDP-1,2-diisotetradecanoylglycerol ⇌ CMP + Diisotetradecanoylphosphatidylglycerophosphate in the cytosol_0. isotetradecanoyl-CDPdiacylglycerol:sn-glycerol-3-phosphate 3-phosphatidyltransferase (EC 2.7.8.5), encoded by FNEB7-bin-4.genome.CDS.4328 or FNEB7-bin-4.genome.CDS.3751.
- CoA + 2 H+ + 15-methyl-hexa-decanoyl-ACP ⇌ fa11coa + ACP in the cytosol_0. 15-methyl-hexa-decanoyl-ACP:[acyl-carrier-protein] transferase (EC 2.3.1.0), encoded by FNEB7-bin-4.genome.CDS.4598.
- fa11coa + 1-isoheptadecanoyl-sn-glycerol 3-phosphate → CoA + H+ + 1,2-diisoheptadecanoyl-sn-glycerol 3-phosphate in the cytosol_0. isoheptadecanoyl-1-acylglycerol-3-phosphate O-acyltransferase (EC 2.3.1.51), encoded by FNEB7-bin-4.genome.CDS.4954 or FNEB7-bin-4.genome.CDS.3761 or FNEB7-bin-4.genome.CDS.3750.
- CTP + 1,2-diisoheptadecanoyl-sn-glycerol 3-phosphate ⇌ PPi + H+ + CDP-1,2-diisoheptadecanoylglycerol in the cytosol_0. isoheptadecanoyl-phosphatidate cytidylyltransferase (EC 2.7.7.41), encoded by FNEB7-bin-4.genome.CDS.4728.
- Glycerol-3-phosphate + CDP-1,2-diisoheptadecanoylglycerol ⇌ CMP + Diisoheptadecanoylphosphatidylglycerophosphate in the cytosol_0. isoheptadecanoyl-CDPdiacylglycerol:sn-glycerol-3-phosphate 3-phosphatidyltransferase (EC 2.7.8.5), encoded by FNEB7-bin-4.genome.CDS.3751 or FNEB7-bin-4.genome.CDS.4328.
- Isovaleryl-CoA + ACP ⇌ CoA + H+ + isovaleryl-ACP in the cytosol_0. 3-methylbutanoyl-CoA:[acyl-carrier-protein] transferase (EC 2.3.1.0), encoded by FNEB7-bin-4.genome.CDS.4598.
- Malonyl-acyl-carrierprotein- + isovaleryl-ACP → CO2 + ACP + 5-methyl-3-oxo-hexanoyl-ACP in the cytosol_0. 3-methylbutanoyl-ACP:malonyl-[acyl-carrier-protein] C-acyltransferase (decarboxylating) (EC 2.3.1.0), encoded by (FNEB7-bin-4.genome.CDS.3618 or FNEB7-bin-4.genome.CDS.4599) and (FNEB7-bin-4.genome.CDS.4601).
- NADPH + H+ + 5-methyl-3-oxo-hexanoyl-ACP ⇌ NADP + 5-methyl-3-hydroxy-hexanoyl-ACP in the cytosol_0. 5-methyl-3-oxo-hexanoyl-ACP:NADP+ oxidoreductase (EC 1.1.1.0), encoded by FNEB7-bin-4.genome.CDS.3837 or FNEB7-bin-4.genome.CDS.3324 or FNEB7-bin-4.genome.CDS.4867 or FNEB7-bin-4.genome.CDS.4903 or FNEB7-bin-4.genome.CDS.4149 or FNEB7-bin-4.genome.CDS.3998 or FNEB7-bin-4.genome.CDS.2696 or FNEB7-bin-4.genome.CDS.4376 or FNEB7-bin-4.genome.CDS.2693 or FNEB7-bin-4.genome.CDS.2789 or FNEB7-bin-4.genome.CDS.2740 or FNEB7-bin-4.genome.CDS.2794 or FNEB7-bin-4.genome.CDS.4101 or FNEB7-bin-4.genome.CDS.2969.
- NADPH + H+ + 4-methyl-3-oxo-pentanoyl-ACP ⇌ NADP + 4-methyl-3-hydroxy-pentanoyl-ACP in the cytosol_0. 4-methyl-3-oxo-pentanoyl-ACP:NADP+ oxidoreductase (EC 1.1.1.0), encoded by FNEB7-bin-4.genome.CDS.2696 or FNEB7-bin-4.genome.CDS.3998 or FNEB7-bin-4.genome.CDS.4149 or FNEB7-bin-4.genome.CDS.4903 or FNEB7-bin-4.genome.CDS.3837 or FNEB7-bin-4.genome.CDS.3324 or FNEB7-bin-4.genome.CDS.4867 or FNEB7-bin-4.genome.CDS.4101 or FNEB7-bin-4.genome.CDS.2969 or FNEB7-bin-4.genome.CDS.2789 or FNEB7-bin-4.genome.CDS.2794 or FNEB7-bin-4.genome.CDS.2740 or FNEB7-bin-4.genome.CDS.4376 or FNEB7-bin-4.genome.CDS.2693.
- NADPH + H+ + 4-methyl-3-oxo-hexanoyl-ACP ⇌ NADP + 4-methyl-3-hydroxy-hexanoyl-ACP in the cytosol_0. 4-methyl-3-oxo-hexanoyl-ACP:NADP+ oxidoreductase (EC 1.1.1.0), encoded by FNEB7-bin-4.genome.CDS.2696 or FNEB7-bin-4.genome.CDS.3998 or FNEB7-bin-4.genome.CDS.4149 or FNEB7-bin-4.genome.CDS.4903 or FNEB7-bin-4.genome.CDS.3324 or FNEB7-bin-4.genome.CDS.3837 or FNEB7-bin-4.genome.CDS.4867 or FNEB7-bin-4.genome.CDS.4101 or FNEB7-bin-4.genome.CDS.2969 or FNEB7-bin-4.genome.CDS.2789 or FNEB7-bin-4.genome.CDS.2794 or FNEB7-bin-4.genome.CDS.2740 or FNEB7-bin-4.genome.CDS.4376 or FNEB7-bin-4.genome.CDS.2693.
- 24 UDP-N-acetylglucosamine + Anteisoheptadecanoyllipoteichoic acid (n=24), linked, unsubstituted ⇌ 24 UDP + Anteisoheptadecanoyllipoteichoic acid (n=24), linked, N-acetyl-D-glucosamine in the cytosol_0. anteisoheptadecanoyl-lipoteichoic acid synthesis (n=24), linked, N-acetylglucosamine substituted (EC 2.7.8.-), encoded by FNEB7-bin-4.genome.CDS.4710.
- Citrate ⇌ Isocitrate in the cytosol_0. citrate hydroxymutase (EC 4.2.1.3), encoded by (FNEB7-bin-4.genome.CDS.4486) and (FNEB7-bin-4.genome.CDS.4486).
- NAD + (S,S)-2,3-Butanediol ⇌ NADH + H+ + (S)-Acetoin in the cytosol_0. (S,S)-Butane-2,3-diol:NAD+ oxidoreductase, encoded by FNEB7-bin-4.genome.CDS.3327 or FNEB7-bin-4.genome.CDS.3513.
- → DNA replication in the cytosol_0. DNA replication, encoded by (FNEB7-bin-4.genome.CDS.3858 or FNEB7-bin-4.genome.CDS.3787) and (FNEB7-bin-4.genome.CDS.4270) and (FNEB7-bin-4.genome.CDS.4250) and (FNEB7-bin-4.genome.CDS.2912) and (FNEB7-bin-4.genome.CDS.4749) and (FNEB7-bin-4.genome.CDS.4017) and (FNEB7-bin-4.genome.CDS.4990) and (FNEB7-bin-4.genome.CDS.2894) and (FNEB7-bin-4.genome.CDS.2889) and (FNEB7-bin-4.genome.CDS.4630) and (FNEB7-bin-4.genome.CDS.2890) and (FNEB7-bin-4.genome.CDS.4495) and (FNEB7-bin-4.genome.CDS.4268) and (FNEB7-bin-4.genome.CDS.4426) and (FNEB7-bin-4.genome.CDS.2893) and (FNEB7-bin-4.genome.CDS.4222) and (FNEB7-bin-4.genome.CDS.4018) and (FNEB7-bin-4.genome.CDS.3232) and (FNEB7-bin-4.genome.CDS.4494).
- ATP + Guanidinoethyl methyl phosphate ⇌ ADP + H+ + N'-Phosphoguanidinoethyl methyl phosphate in the cytosol_0. ATP:guanidinoethyyl-methyl-phosphate phosphotransferase (EC 2.7.3.7), encoded by FNEB7-bin-4.genome.CDS.3284.
- H2O + ATP + GTP + Sulfate ⇌ Phosphate + PPi + GDP + H+ + APS in the cytosol_0. Sulfate adenyltransferase, encoded by (FNEB7-bin-4.genome.CDS.3263) and (FNEB7-bin-4.genome.CDS.3264).
- NADPH + H+ + 15-methyl-trans-hexa-dec-2-enoyl-ACP → NADP + 15-methyl-hexa-decanoyl-ACP in the cytosol_0. 15-methyl-trans-hexa-dec-2-enoyl-ACP:NADP+ oxidoreductase (A-specific) (EC 1.3.1.0), encoded by FNEB7-bin-4.genome.CDS.4396.
- Succinylbenzoyl-CoA → CoA + 1-4-Dihydroxy-2-naphthoate in the cytosol_0. O-Succinylbenzoyl-CoA 1,4-dihydroxy-2-naphthoate-lyase (EC 4.1.3.36), encoded by FNEB7-bin-4.genome.CDS.4122.
- ATP + H+ + ribose-5-phosphate ⇌ ADP + Ribose 1,5-bisphosphate in the cytosol_0. ATP:D-ribose-5-phosphate 1-phosphotransferase (EC 2.7.1.18), encoded by FNEB7-bin-4.genome.CDS.4256.
- H2O + 1-Acyl-sn-glycero-3-phosphoethanolamine hexadec-9-enoyl ⇌ H+ + Glycerophosphoethanolamine + hexadecenoate in the cytosol_0. Lysophospholipase L1 (2-acylglycerophosphoethanolamine, n-C16:1) (periplasm) (EC 3.1.1.5), encoded by FNEB7-bin-4.genome.CDS.2756.
- H2O + 2-Acyl-sn-glycero-3-phosphoethanolamine dodecanoyl ⇌ H+ + Glycerophosphoethanolamine + ddca in the cytosol_0. Lysophospholipase L2 (2-acylglycerophosphoethanolamine, n-C12:0) (EC 3.1.1.5), encoded by FNEB7-bin-4.genome.CDS.2756.
- H2O + L-2-Lysophosphatidylethanolamine ⇌ H+ + Glycerophosphoethanolamine + octadecenoate in the cytosol_0. Lysophospholipase L1 (2-acylglycerophosphoethanolamine, n-C18:1) (periplasm) (EC 3.1.1.5), encoded by FNEB7-bin-4.genome.CDS.2756.
- H2O + 2-Acyl-sn-glycero-3-phosphoethanolamine (n-C16:0) ⇌ H+ + Palmitate + Glycerophosphoethanolamine in the cytosol_0. Lysophospholipase L2 (2-acylglycerophosphoethanolamine, n-C16:0) (EC 3.1.1.5), encoded by FNEB7-bin-4.genome.CDS.2756.
- H2O + 1-hexadecanoyl-sn-glycerol 3-phosphate ⇌ 2 H+ + Glycerol-3-phosphate + Palmitate in the cytosol_0. Lysophospholipase L1 (2-acylglycerophosphotidate, n-C16:0) (periplasm) (EC 3.1.1.5), encoded by FNEB7-bin-4.genome.CDS.2756.
- H2O + 2-dodecanoyl-sn-glycerol 3-phosphate ⇌ 2 H+ + Glycerol-3-phosphate + ddca in the cytosol_0. Lysophospholipase L2 (2-acylglycerophosphotidate, n-C12:0) (EC 3.1.1.5), encoded by FNEB7-bin-4.genome.CDS.2756.
- H2O + 1-dodecanoyl-sn-glycerol 3-phosphate ⇌ H+ + Glycerol-3-phosphate + ddca in the cytosol_0. Lysophospholipase L1 (2-acylglycerophosphotidate, n-C12:0) (periplasm) (EC 3.1.1.5), encoded by FNEB7-bin-4.genome.CDS.2756.
- H2O + 2-octadec-11-enoyl-sn-glycerol 3-phosphate ⇌ 2 H+ + Glycerol-3-phosphate + octadecenoate in the cytosol_0. Lysophospholipase L2 (2-acylglycerophosphotidate, n-C18:1) (EC 3.1.1.5), encoded by FNEB7-bin-4.genome.CDS.2756.
- H2O + 1-octadec-11-enoyl-sn-glycerol 3-phosphate ⇌ 2 H+ + Glycerol-3-phosphate + octadecenoate in the cytosol_0. Lysophospholipase L1 (2-acylglycerophosphotidate, n-C18:1) (periplasm) (EC 3.1.1.5), encoded by FNEB7-bin-4.genome.CDS.2756.
- Glycerol-3-phosphate + CDP-1,2-dihexadecanoylglycerol ⇌ CMP + Phosphatidylglycerophosphate dihexadecanoyl in the cytosol_0. Phosphatidylglycerol synthase (n-C16:0) (EC 2.7.8.5), encoded by FNEB7-bin-4.genome.CDS.3751 or FNEB7-bin-4.genome.CDS.4328.